Carbon metabolism - Corynebacterium kroppenstedtii
KEGG pathway ckp01200
Organism: Corynebacterium kroppenstedtii (Prokaryotes > Bacteria > Actinomycetota > Corynebacterium)
The steps and any description are KEGG's general ones. This genome's genes are matched to them by orthology.
Class: Pathway map

Carbon metabolism is the most basic aspect of life. This map presents an overall view of central carbon metabolism, where the number of carbons is shown for each compound denoted by a circle, excluding a cofactor (CoA, CoM, THF, or THMPT) that is replaced by an asterisk. The map contains carbon utilization pathways of glycolysis (map00010), pentose phosphate pathway (map00030), and citrate cycle (map00020), and six known carbon fixation pathways (map00710 and map00720) as well as some pathways of methane metabolism (map00680). The six carbon fixation pathways are: (1) reductive pentose phosphate cycle (Calvin cycle) in plants and cyanobacteria that perform oxygenic photosynthesis, (2) reductive citrate cycle in photosynthetic green sulfur bacteria and some chemolithoautotrophs, (3) 3-hydroxypropionate bi-cycle in photosynthetic green nonsulfur bacteria, two variants of 4-hydroxybutyrate pathways in Crenarchaeota called (4) hydroxypropionate-hydroxybutyrate cycle and (5) dicarboxylate-hydroxybutyrate cycle, and (6) reductive acetyl-CoA pathway in methanogenic bacteria.

Pentose phosphate pathway (Pentose phosphate cycle) (module M00004, complete in this genome):
Step 1: beta-D-Glucose 6-phosphate => D-Glucono-1,5-lactone 6-phosphate. beta-D-Glucose 6-phosphate + NADP+ <=> D-Glucono-1,5-lactone 6-phosphate + NADPH + H+ (R02736, EC 1.1.1.363, 1.1.1.49). Catalysed by glucose-6-phosphate 1-dehydrogenase: zwf (ckrop_0961). Alternatively: beta-D-Glucose 6-phosphate + NAD+ <=> D-Glucono-1,5-lactone 6-phosphate + NADH + H+ (R10907, EC 1.1.1.363). Catalysed by glucose-6-phosphate 1-dehydrogenase: zwf.
Step 2: D-Glucono-1,5-lactone 6-phosphate => 6-Phospho-D-gluconate. D-Glucono-1,5-lactone 6-phosphate + H2O <=> 6-Phospho-D-gluconate (R02035, EC 3.1.1.31). Catalysed by 6-phosphogluconolactonase: pgl (ckrop_0963).
Step 3: 6-Phospho-D-gluconate => D-Ribulose 5-phosphate. 6-Phospho-D-gluconate + NADP+ <=> D-Ribulose 5-phosphate + CO2 + NADPH + H+ (R01528, EC 1.1.1.44). Catalysed by 6-phosphogluconate dehydrogenase: gnd (ckrop_0877). Alternatively: 6-Phospho-D-gluconate + NAD+ <=> D-Ribulose 5-phosphate + CO2 + NADH + H+ (R10221, EC 1.1.1.343). Catalysed by 6-phosphogluconate dehydrogenase: gnd.
Step 4: D-Ribulose 5-phosphate <=> D-Xylulose 5-phosphate (R01529, EC 5.1.3.1). Catalysed by ribulose-phosphate 3-epimerase: rpe (ckrop_0979).
Step 5: From the product of step 3: D-Ribulose 5-phosphate <=> D-Ribose 5-phosphate. D-Ribose 5-phosphate <=> D-Ribulose 5-phosphate (R01056, EC 5.3.1.6). Catalysed by ribose 5-phosphate isomerase B: rpi (ckrop_1376).
Step 6: D-Ribose 5-phosphate + D-Xylulose 5-phosphate <=> Sedoheptulose 7-phosphate + D-Glyceraldehyde 3-phosphate. Sedoheptulose 7-phosphate + D-Glyceraldehyde 3-phosphate <=> D-Ribose 5-phosphate + D-Xylulose 5-phosphate (R01641, EC 2.2.1.1). Catalysed by transketolase: tkt (ckrop_0959).
Step 7: Sedoheptulose 7-phosphate + D-Glyceraldehyde 3-phosphate <=> D-Erythrose 4-phosphate + D-Fructose 6-phosphate (R08575, EC 2.2.1.2). Catalysed by transaldolase: tal (ckrop_0960).
Step 8: D-Erythrose 4-phosphate + D-Xylulose 5-phosphate <=> D-Fructose 6-phosphate + D-Glyceraldehyde 3-phosphate. D-Fructose 6-phosphate + D-Glyceraldehyde 3-phosphate <=> D-Erythrose 4-phosphate + D-Xylulose 5-phosphate (R01067, EC 2.2.1.1). Catalysed by transketolase: tkt.
Step 9: D-Fructose 6-phosphate <=> alpha-D-Glucose 6-phosphate. alpha-D-Glucose 6-phosphate <=> D-Fructose 6-phosphate (R13199, EC 5.3.1.9). Catalysed by glucose-6-phosphate isomerase: pgi (ckrop_0469).
Step 10: alpha-D-Glucose 6-phosphate <=> beta-D-Glucose 6-phosphate (R02739, EC 5.3.1.9). Catalysed by glucose-6-phosphate isomerase: pgi.

Glycolysis (Embden-Meyerhof pathway), glucose => pyruvate (module M00001, complete in this genome):
Step 1: alpha-D-Glucose => alpha-D-Glucose 6-phosphate. ATP + alpha-D-Glucose <=> ADP + alpha-D-Glucose 6-phosphate (R01786, EC 2.7.1.2). Catalysed by glucokinase: glk (ckrop_0719), nanK (ckrop_1865). Alternatively: Polyphosphate + alpha-D-Glucose <=> Polyphosphate + alpha-D-Glucose 6-phosphate (R02189, EC 2.7.1.63). Catalysed by polyphosphate glucokinase: ckrop_1060.
Step 2: alpha-D-Glucose 6-phosphate <=> D-Fructose 6-phosphate. Reaction R13199 (pgi), as in step 9 of module M00004.
Step 3: D-Fructose 6-phosphate => D-Fructose 1,6-bisphosphate. ATP + D-Fructose 6-phosphate <=> ADP + D-Fructose 1,6-bisphosphate (R00756, EC 2.7.1.11). Catalysed by 6-phosphofructokinase 1: pfkA (ckrop_1249).
Step 4: D-Fructose 1,6-bisphosphate <=> Glycerone phosphate + D-Glyceraldehyde 3-phosphate (R01068, EC 4.1.2.13). Catalysed by fructose-bisphosphate aldolase, class I: fda (ckrop_0778).
Step 5: Glycerone phosphate <=> D-Glyceraldehyde 3-phosphate. D-Glyceraldehyde 3-phosphate <=> Glycerone phosphate (R01015, EC 5.3.1.1). Catalysed by triosephosphate isomerase (TIM): tpi (ckrop_0967).
Step 6: D-Glyceraldehyde 3-phosphate <=> 3-Phospho-D-glyceroyl phosphate. D-Glyceraldehyde 3-phosphate + Orthophosphate + NAD+ <=> 3-Phospho-D-glyceroyl phosphate + NADH + H+ (R01061, EC 1.2.1.12). Catalysed by glyceraldehyde 3-phosphate dehydrogenase (phosphorylating): gapA (ckrop_0969).
Step 7: 3-Phospho-D-glyceroyl phosphate <=> 3-Phospho-D-glycerate. ATP + 3-Phospho-D-glycerate <=> ADP + 3-Phospho-D-glyceroyl phosphate (R01512, EC 2.7.2.3). Catalysed by phosphoglycerate kinase: pgk (ckrop_0968).
Step 8: 3-Phospho-D-glycerate <=> 2-Phospho-D-glycerate. 2-Phospho-D-glycerate <=> 3-Phospho-D-glycerate (R01518, EC 5.4.2.11). Catalysed by 2,3-bisphosphoglycerate-dependent phosphoglycerate mutase: gpmA (ckrop_1925).
Step 9: 2-Phospho-D-glycerate <=> Phosphoenolpyruvate. 2-Phospho-D-glycerate <=> Phosphoenolpyruvate + H2O (R00658, EC 4.2.1.11). Catalysed by enolase 1/2/3: eno (ckrop_0551).
Step 10: Phosphoenolpyruvate => Pyruvate. ATP + Pyruvate <=> ADP + Phosphoenolpyruvate (R00200, EC 2.7.1.40). Catalysed by pyruvate kinase: ckrop_0112, pyk (ckrop_0799).

Citrate cycle (TCA cycle, Krebs cycle) (module M00009, complete in this genome):
Step 1: Acetyl-CoA + Oxaloacetate <=> Citrate. Citrate + CoA <=> Acetyl-CoA + H2O + Oxaloacetate (R00351, EC 2.3.3.1). Catalysed by citrate synthase: gltA (ckrop_0444).
Step 2: Citrate => Isocitrate. Citrate <=> cis-Aconitate + H2O (R01325, EC 4.2.1.3). Catalysed by aconitate hydratase: acn (ckrop_0938). Then: Isocitrate <=> cis-Aconitate + H2O (R01900, EC 4.2.1.3). Catalysed by aconitate hydratase: acn. Alternatively: Citrate <=> Isocitrate (R01324, EC 4.2.1.3). Catalysed by aconitate hydratase: acn.
Step 3: Isocitrate => 2-Oxoglutarate. Isocitrate + NADP+ <=> Oxalosuccinate + NADPH + H+ (R01899, EC 1.1.1.42). Catalysed by isocitrate dehydrogenase: icd (ckrop_1566). Then: Oxalosuccinate <=> 2-Oxoglutarate + CO2 (R00268, EC 1.1.1.42). Catalysed by isocitrate dehydrogenase: icd. Alternatively: Isocitrate + NADP+ <=> 2-Oxoglutarate + CO2 + NADPH + H+ (R00267, EC 1.1.1.42). Catalysed by isocitrate dehydrogenase: icd.
Step 4: 2-Oxoglutarate + Enzyme N6-(lipoyl)lysine => [Dihydrolipoyllysine-residue succinyltransferase] S-succinyldihydrolipoyllysine. 2-Oxoglutarate + Thiamin diphosphate <=> 3-Carboxy-1-hydroxypropyl-ThPP + CO2 (R00621, EC 1.2.4.2). Catalysed by multifunctional 2-oxoglutarate metabolism enzyme: sucA (ckrop_0653). Then: 3-Carboxy-1-hydroxypropyl-ThPP + Enzyme N6-(lipoyl)lysine <=> [Dihydrolipoyllysine-residue succinyltransferase] S-succinyldihydrolipoyllysine + Thiamin diphosphate (R03316, EC 1.2.4.2). Catalysed by multifunctional 2-oxoglutarate metabolism enzyme: sucA. Alternatively: 2-Oxoglutarate + Enzyme N6-(lipoyl)lysine <=> [Dihydrolipoyllysine-residue succinyltransferase] S-succinyldihydrolipoyllysine + CO2 (R01700, EC 1.2.4.2). Catalysed by multifunctional 2-oxoglutarate metabolism enzyme: sucA.
Step 5: [Dihydrolipoyllysine-residue succinyltransferase] S-succinyldihydrolipoyllysine => Succinyl-CoA + Enzyme N6-(dihydrolipoyl)lysine. Succinyl-CoA + Enzyme N6-(dihydrolipoyl)lysine <=> CoA + [Dihydrolipoyllysine-residue succinyltransferase] S-succinyldihydrolipoyllysine (R02570, EC 2.3.1.61). Catalysed by multifunctional 2-oxoglutarate metabolism enzyme: sucA.
Step 6: Enzyme N6-(dihydrolipoyl)lysine => Enzyme N6-(lipoyl)lysine. Enzyme N6-(dihydrolipoyl)lysine + NAD+ <=> Enzyme N6-(lipoyl)lysine + NADH + H+ (R07618, EC 1.8.1.4). Catalysed by dihydrolipoyl dehydrogenase: lpd (ckrop_1969).
Step 7: Succinyl-CoA <=> Succinate. Succinyl-CoA + Acetate <=> Acetyl-CoA + Succinate (R10343, EC 2.8.3.18). Catalysed by succinyl-CoA:acetate CoA-transferase: cat1 (ckrop_0406).
Step 8: Succinate <=> Fumarate. Quinone + Succinate <=> Hydroquinone + Fumarate (R02164, EC 1.3.5.1). Catalysed by succinate dehydrogenase flavoprotein subunit: sdhA (ckrop_1952); succinate dehydrogenase iron-sulfur subunit: sdhB (ckrop_1951); succinate dehydrogenase cytochrome b subunit: sdhC (ckrop_1953).
Step 9: Fumarate <=> (S)-Malate. (S)-Malate <=> Fumarate + H2O (R01082, EC 4.2.1.2). Catalysed by fumarate hydratase, class II: fum (ckrop_0578).
Step 10: (S)-Malate => Oxaloacetate. (S)-Malate + NAD+ <=> Oxaloacetate + NADH + H+ (R00342, EC 1.1.1.37). Catalysed by malate dehydrogenase: mdh (ckrop_1368). Alternatively: (S)-Malate + Quinone <=> Oxaloacetate + Hydroquinone (R00361, EC 1.1.5.4). Catalysed by malate dehydrogenase (quinone): mqo (ckrop_1155).

Glyoxylate cycle (module M00012, complete in this genome):
Step 1: Acetyl-CoA + Oxaloacetate <=> Citrate. Reaction R00351 (gltA), as in step 1 of module M00009.
Step 2: Citrate => cis-Aconitate. Reaction R01325 (acn), as in step 2 of module M00009.
Step 3: cis-Aconitate => Isocitrate. Reaction R01900 (acn), as in step 2 of module M00009.
Step 4: Isocitrate => Glyoxylate. Isocitrate <=> Succinate + Glyoxylate (R00479, EC 4.1.3.1). Catalysed by isocitrate/methylisocitrate lyase: aceA (ckrop_1958).
Step 5: Acetyl-CoA + Glyoxylate <=> (S)-Malate. (S)-Malate + CoA <=> Acetyl-CoA + H2O + Glyoxylate (R00472, EC 2.3.3.9). Catalysed by malate synthase: aceB (ckrop_1956).
Step 6: (S)-Malate <=> Oxaloacetate. Reaction R00342 (mdh), as in step 10 of module M00009.

Glycine cleavage system (module M00621, complete in this genome):
Step 1: Glycine + Lipoylprotein <=> [Protein]-S8-aminomethyldihydrolipoyllysine + CO2 (R03425, EC 1.4.4.2). Catalysed by glycine cleavage system P protein (glycine dehydrogenase): ckrop_0298.
Step 2: [Protein]-S8-aminomethyldihydrolipoyllysine + Tetrahydrofolate <=> Dihydrolipoylprotein + 5,10-Methylenetetrahydrofolate + Ammonia (R04125, EC 2.1.2.10). Catalysed by glycine cleavage system T protein (aminomethyltransferase): ckrop_0299.
Step 3: Dihydrolipoylprotein => Lipoylprotein. Dihydrolipoylprotein + NAD+ <=> Lipoylprotein + NADH + H+ (R03815, EC 1.8.1.4). Catalysed by dihydrolipoyl dehydrogenase: lpd.
Step 4: From the substrate of step 2: Glycine + Tetrahydrofolate => Ammonia + 5,10-Methylenetetrahydrofolate. Glycine + Tetrahydrofolate + NAD+ <=> 5,10-Methylenetetrahydrofolate + Ammonia + CO2 + NADH + H+ (R01221, EC 1.4.1.27). Catalysed by glycine cleavage system P protein (glycine dehydrogenase): ckrop_0298; dihydrolipoyl dehydrogenase: lpd; glycine cleavage system T protein (aminomethyltransferase): ckrop_0299; glycine cleavage system H protein: ckrop_0300.

Serine biosynthesis, glycerate-3P => serine (module M00020, complete in this genome):
Step 1: 3-Phospho-D-glycerate => 3-Phosphonooxypyruvate. 3-Phospho-D-glycerate + NAD+ <=> 3-Phosphonooxypyruvate + NADH + H+ (R01513, EC 1.1.1.95). Catalysed by D-3-phosphoglycerate dehydrogenase / 2-oxoglutarate reductase: ckrop_1236.
Step 2: 3-Phosphonooxypyruvate => O-Phospho-L-serine. O-Phospho-L-serine + 2-Oxoglutarate <=> 3-Phosphonooxypyruvate + L-Glutamate (R04173, EC 2.6.1.52). Catalysed by phosphoserine aminotransferase: ckrop_0443.
Step 3: O-Phospho-L-serine => L-Serine. O-Phospho-L-serine + H2O <=> L-Serine + Orthophosphate (R00582, EC 3.1.3.3). Catalysed by phosphoserine phosphatase: ckrop_1407.

Propanoyl-CoA metabolism, propanoyl-CoA => succinyl-CoA (module M00741, complete in this genome):
Step 1: Propanoyl-CoA => (S)-Methylmalonyl-CoA. ATP + Propanoyl-CoA + HCO3- <=> ADP + Orthophosphate + (S)-Methylmalonyl-CoA (R01859, EC 6.4.1.3). Catalysed by acetyl-CoA/propionyl-CoA/long-chain acyl-CoA carboxylase, biotin carboxylase, biotin carboxyl carrier protein: accBC (ckrop_1542); propionyl-CoA/long-chain acyl-CoA carboxylase carboxyl transferase subunit: accD (ckrop_1529); acyl-CoA carboxylase epsilon subunit: accE (ckrop_1530).
Step 2: (S)-Methylmalonyl-CoA => (R)-Methylmalonyl-CoA. (R)-Methylmalonyl-CoA <=> (S)-Methylmalonyl-CoA (R02765, EC 5.1.99.1). Catalysed by methylmalonyl-CoA/ethylmalonyl-CoA epimerase: ckrop_1271.
Step 3: (R)-Methylmalonyl-CoA <=> Succinyl-CoA (R00833, EC 5.4.99.2). Catalysed by methylmalonyl-CoA mutase: mcmB (ckrop_0928), mcmA (ckrop_0929).

Cysteine biosynthesis, serine => cysteine (module M00021, complete in this genome):
Step 1: L-Serine => O-Acetyl-L-serine. L-Serine + Acetyl-CoA <=> O-Acetyl-L-serine + CoA (R00586, EC 2.3.1.30). Catalysed by serine O-acetyltransferase: ckrop_0066, ckrop_0418.
Step 2: O-Acetyl-L-serine + Hydrogen sulfide => L-Cysteine. O-Acetyl-L-serine + Hydrogen sulfide <=> L-Cysteine + Acetate (R00897, EC 2.5.1.47). Catalysed by cysteine synthase: ckrop_0419.

Phosphate acetyltransferase-acetate kinase pathway, acetyl-CoA => acetate (module M00579, complete in this genome):
Step 1: Acetyl-CoA <=> Acetyl phosphate. Acetyl-CoA + Orthophosphate <=> CoA + Acetyl phosphate (R00230, EC 2.3.1.8). Catalysed by phosphate acetyltransferase: pta (ckrop_1687).
Step 2: Acetyl phosphate <=> Acetate. ATP + Acetate <=> ADP + Acetyl phosphate (R00315, EC 2.7.2.1). Catalysed by acetate kinase: ack (ckrop_1686).

Reductive pentose phosphate cycle (Calvin cycle) (module M00165, partly present):
Step 1: CO2 + D-Ribulose 1,5-bisphosphate => 3-Phospho-D-glycerate. Reaction R00024. No gene is listed for this step.
Step 2: 3-Phospho-D-glycerate <=> 3-Phospho-D-glyceroyl phosphate. Reaction R01512 (pgk), as in step 7 of module M00001.
Step 3: 3-Phospho-D-glyceroyl phosphate <=> D-Glyceraldehyde 3-phosphate. Reaction R01061 (gapA), as in step 6 of module M00001.
Step 4: D-Glyceraldehyde 3-phosphate <=> Glycerone phosphate. Reaction R01015 (tpi), as in step 5 of module M00001.
Step 5: D-Glyceraldehyde 3-phosphate + Glycerone phosphate <=> D-Fructose 1,6-bisphosphate. Reaction R01068 (fda), as in step 4 of module M00001.
Step 6: D-Fructose 1,6-bisphosphate => D-Fructose 6-phosphate. D-Fructose 1,6-bisphosphate + H2O <=> D-Fructose 6-phosphate + Orthophosphate (R00762, EC 3.1.3.11). Catalysed by fructose-1,6-bisphosphatase II: pfkB (ckrop_0579).
Step 7: D-Fructose 6-phosphate + D-Glyceraldehyde 3-phosphate <=> D-Erythrose 4-phosphate + D-Xylulose 5-phosphate. Reaction R01067 (tkt), as in step 8 of module M00004.
Step 8: D-Erythrose 4-phosphate + Glycerone phosphate => Sedoheptulose 1,7-bisphosphate. Sedoheptulose 1,7-bisphosphate <=> Glycerone phosphate + D-Erythrose 4-phosphate (R01829, EC 4.1.2.13). Catalysed by fructose-bisphosphate aldolase, class I: fda.
Step 9: From the product of step 7: D-Erythrose 4-phosphate + D-Fructose 6-phosphate <=> Sedoheptulose 7-phosphate + D-Glyceraldehyde 3-phosphate. Reaction R08575 (tal), as in step 7 of module M00004.
Step 10: From the product of step 8: Sedoheptulose 1,7-bisphosphate => Sedoheptulose 7-phosphate. Reaction R01845. No gene is listed for this step.
Step 11: Sedoheptulose 7-phosphate + D-Glyceraldehyde 3-phosphate <=> D-Ribose 5-phosphate + D-Xylulose 5-phosphate. Reaction R01641 (tkt), as in step 6 of module M00004.
Step 12: D-Ribose 5-phosphate <=> D-Ribulose 5-phosphate. Reaction R01056 (rpi), as in step 5 of module M00004.
Step 13: From the product of step 11: D-Xylulose 5-phosphate <=> D-Ribulose 5-phosphate. Reaction R01529 (rpe), as in step 4 of module M00004.
Step 14: D-Ribulose 5-phosphate => D-Ribulose 1,5-bisphosphate. Reaction R01523. No gene is listed for this step.

Further reactions:
  Acetyl-CoA => Malonyl-CoA. ATP + Acetyl-CoA + HCO3- <=> ADP + Orthophosphate + Malonyl-CoA (R00742, EC 6.4.1.2). Catalysed by acetyl-CoA/propionyl-CoA/long-chain acyl-CoA carboxylase, biotin carboxylase, biotin carboxyl carrier protein: accBC.
  3-Hydroxypropionyl-CoA => Propenoyl-CoA. 3-Hydroxypropionyl-CoA <=> Propenoyl-CoA + H2O (R03045, EC 4.2.1.17). Catalysed by 3-hydroxyacyl-CoA dehydrogenase / enoyl-CoA hydratase / 3-hydroxybutyryl-CoA epimerase: fadB1 (ckrop_0257).
  Crotonoyl-CoA <=> (S)-3-Hydroxybutanoyl-CoA. (S)-3-Hydroxybutanoyl-CoA <=> Crotonoyl-CoA + H2O (R03026, EC 4.2.1.17). Catalysed by 3-hydroxyacyl-CoA dehydrogenase / enoyl-CoA hydratase / 3-hydroxybutyryl-CoA epimerase: fadB1.
  (S)-3-Hydroxybutanoyl-CoA <=> Acetoacetyl-CoA. (S)-3-Hydroxybutanoyl-CoA + NAD+ <=> Acetoacetyl-CoA + NADH + H+ (R01975, EC 1.1.1.35). Catalysed by 3-hydroxyacyl-CoA dehydrogenase / enoyl-CoA hydratase / 3-hydroxybutyryl-CoA epimerase: fadB1.
  Acetoacetyl-CoA <=> Acetyl-CoA. 2 Acetyl-CoA <=> CoA + Acetoacetyl-CoA (R00238, EC 2.3.1.9). Catalysed by acetyl-CoA C-acetyltransferase: fadA1 (ckrop_0258), fadA2 (ckrop_0476), fadA3 (ckrop_0820).
  (2S)-Ethylmalonyl-CoA <=> (2R)-Ethylmalonyl-CoA (R09979, EC 5.1.99.1). Catalysed by methylmalonyl-CoA/ethylmalonyl-CoA epimerase: ckrop_1271.
  Pyruvate => Oxaloacetate. ATP + Pyruvate + HCO3- <=> ADP + Orthophosphate + Oxaloacetate (R00344, EC 6.4.1.1). Catalysed by pyruvate carboxylase: pyc (ckrop_0286).
  Hydrogen peroxide => Oxygen. 2 Hydrogen peroxide <=> Oxygen + 2 H2O (R00009, EC 1.11.1.6). Catalysed by catalase: ckrop_0185.
  Glycine => L-Serine. 5,10-Methylenetetrahydrofolate + Glycine + H2O <=> Tetrahydrofolate + L-Serine (R00945, EC 2.1.2.1). Catalysed by glycine hydroxymethyltransferase: ckrop_0569.
  (S)-Malate <=> Pyruvate. (S)-Malate + NAD+ <=> Pyruvate + CO2 + NADH + H+ (R00214, EC 1.1.1.38). Catalysed by malate dehydrogenase (oxaloacetate-decarboxylating): mez (ckrop_0541).
  Formate + Tetrahydrofolate => 10-Formyltetrahydrofolate. Tetrahydrofolate + Formate + ATP <=> ADP + Orthophosphate + 10-Formyltetrahydrofolate (R00943, EC 6.3.4.3). Catalysed by formate--tetrahydrofolate ligase: ckrop_0617.
  10-Formyltetrahydrofolate => 5,10-Methenyltetrahydrofolate. 5,10-Methenyltetrahydrofolate + H2O <=> 10-Formyltetrahydrofolate + H+ (R01655, EC 3.5.4.9). Catalysed by methylenetetrahydrofolate dehydrogenase (NADP+) / methenyltetrahydrofolate cyclohydrolase: folD (ckrop_1579).
  5,10-Methenyltetrahydrofolate => 5,10-Methylenetetrahydrofolate. 5,10-Methylenetetrahydrofolate + NADP+ <=> 5,10-Methenyltetrahydrofolate + NADPH (R01220, EC 1.5.1.5). Catalysed by methylenetetrahydrofolate dehydrogenase (NADP+) / methenyltetrahydrofolate cyclohydrolase: folD.
  5,10-Methylenetetrahydrofolate => 5-Methyltetrahydrofolate. 5-Methyltetrahydrofolate + NAD+ <=> 5,10-Methylenetetrahydrofolate + NADH + H+ (R07168, EC 1.5.1.54). Catalysed by methylenetetrahydrofolate reductase (NADH): ckrop_0733.
  D-Ribose 5-phosphate <=> 5-Phospho-alpha-D-ribose 1-diphosphate. ATP + D-Ribose 5-phosphate <=> AMP + 5-Phospho-alpha-D-ribose 1-diphosphate (R01049, EC 2.7.6.1). Catalysed by ribose-phosphate pyrophosphokinase: prsA (ckrop_0545).
  (Z)-But-2-ene-1,2,3-tricarboxylate <=> (2S,3R)-3-Hydroxybutane-1,2,3-tricarboxylate. (2S,3R)-3-Hydroxybutane-1,2,3-tricarboxylate <=> (Z)-But-2-ene-1,2,3-tricarboxylate + H2O (R04425, EC 4.2.1.99). Catalysed by aconitate hydratase A / 2-methylisocitrate dehydratase: acn.
  Pyruvate => Acetyl-CoA. Pyruvate + CoA + NAD+ <=> Acetyl-CoA + CO2 + NADH + H+ (R00209, EC 1.2.1.104). Catalysed by pyruvate dehydrogenase E1 component: aceE (ckrop_0674); dihydrolipoyl dehydrogenase: lpd; pyruvate dehydrogenase E2 component (dihydrolipoyllysine-residue acetyltransferase): sucB (ckrop_0700), acoC (ckrop_1731).
  (S)-3-Hydroxybutanoyl-CoA <=> Acetoacetyl-CoA. (S)-3-Hydroxybutanoyl-CoA + NADP+ <=> Acetoacetyl-CoA + NADPH + H+ (R01976, EC 1.1.1.157). Catalysed by 3-hydroxybutyryl-CoA dehydrogenase: fadB2 (ckrop_1338), fadB3 (ckrop_1979).
  2-Oxoglutarate => Succinyl-CoA. 2-Oxoglutarate + CoA + NAD+ <=> Succinyl-CoA + CO2 + NADH + H+ (R08549, EC 1.2.1.105). Catalysed by dihydrolipoyl dehydrogenase: lpd; multifunctional 2-oxoglutarate metabolism enzyme: sucA.
  alpha-D-Glucose 6-phosphate <=> beta-D-Fructose 6-phosphate (R02740, EC 5.3.1.9). Catalysed by glucose-6-phosphate isomerase: pgi.
  L-Serine => Ammonia + Pyruvate. L-Serine <=> Pyruvate + Ammonia (R00220, EC 4.3.1.17, 4.3.1.19). Catalysed by L-serine dehydratase: ckrop_0530; threonine dehydratase: ckrop_1255.
  D-Gluconic acid => 6-Phospho-D-gluconate. ATP + D-Gluconic acid <=> ADP + 6-Phospho-D-gluconate (R01737, EC 2.7.1.12). Catalysed by gluconokinase: gntK (ckrop_0168).

Modules complete in this genome:
  Serine biosynthesis, glycerate-3P => serine (M00020)
  Cysteine biosynthesis, serine => cysteine (M00021)
  Citrate cycle, first carbon oxidation, oxaloacetate => 2-oxoglutarate (M00010)
  Citrate cycle, second carbon oxidation, 2-oxoglutarate => oxaloacetate (M00011)
  Glyoxylate cycle (M00012)
  Glycolysis, core module involving three-carbon compounds (M00002)
  Pentose phosphate pathway (Pentose phosphate cycle) (M00004)
  PRPP biosynthesis, ribose-5P => PRPP (M00005)
  Pentose phosphate pathway, oxidative phase, glucose-6P => ribulose-5P (M00006)
  Glycolysis (Embden-Meyerhof pathway), glucose => pyruvate (M00001)
  Pentose phosphate pathway, non-oxidative phase, fructose-6P => ribose-5P (M00007)
  Citrate cycle (TCA cycle, Krebs cycle) (M00009)
  Propanoyl-CoA metabolism, propanoyl-CoA => succinyl-CoA (M00741)
  Glycine cleavage system (M00621)
  Phosphate acetyltransferase-acetate kinase pathway, acetyl-CoA => acetate (M00579)
  Pyruvate oxidation, pyruvate => acetyl-CoA (M00307)
